One subsystem of allOutput (diCenzo-GC/S_meliloti_pSymA_swapping), a genome-scale metabolic model of an organism or community that the file does not name: 16 reactions and 21 genes.
The model file names no subsystems; reactions are grouped by the subsystem or pathway that their identifiers have in BiGG, VMH, KEGG or MetaCyc, so a group may be only a fragment of its pathway.

1. 2,5-dioxopentanoate:NADP+ 5-oxidoreductase, EC 1.2.1.26, 1.2.1.3
   NADP + H2O + 2,5-Dioxopentanoate => NADPH + 2 H+ + 2-Oxoglutarate  (cytosol)
   Genes: Annotation_Ak83.CDS.9393 or Annotation_Ak83.CDS.10013

2. UTP:alpha-D-glucose-1-phosphate uridylyltransferase, EC 2.7.7.9
   UTP + Glucose-1-phosphate <=> PPi + UDP-glucose  (cytosol)
   Genes: (smc04023 or Annotation_Ak83.CDS.10109) or ((smc04023))

3. UDPglucose:NAD+ oxidoreductase, EC 1.1.1.22
   2 NAD + H2O + UDP-glucose <=> 2 NADH + 3 H+ + UDPglucuronate  (cytosol)
   Genes: (Annotation_Ak83.CDS.3132 or smc02641) or (smc02641)

4. D-Xylose ketol-isomerase, EC 5.3.1.5
   Xylose <=> D-Lyxulose  (cytosol)
   Genes: smc03163 or (smc03163)

5. ATP:D-xylulose 5-phosphotransferase, EC 2.7.1.17
   ATP + D-Lyxulose <=> ADP + D-Xylulose5-phosphate  (cytosol)
   Genes: (smc03164 or smc02334) or ((smc03164 or smc02334))

6. Xylitol:NAD+ 2-oxidoreductase (D-xylulose-forming), EC 1.1.1.9
   NAD + Xylitol <=> NADH + H+ + D-Lyxulose  (cytosol)
   Genes: smc01992 or (smc01992)

7. D-arabinitol:NAD 4-oxidoreductase, EC 1.1.1.11
   NAD + D-Lyxitol <=> NADH + H+ + D-Lyxulose  (cytosol)
   Genes: smc01500 or smc01500

8. D-Glucuronate ketol-isomerase, EC 5.3.1.12
   Glucuronate <=> D-Fructuronate  (cytosol)
   Genes: Annotation_Ak83.CDS.10257

9. D-Mannonate:NAD+ 5-oxidoreductase, EC 1.1.1.57
   NAD + D-Mannonate <=> NADH + H+ + D-Fructuronate  (cytosol)
   Genes: Annotation_Ak83.CDS.9772

10. ATP:D-ribulose 5-phosphotransferase, EC 2.7.1.16, 2.7.1.47
   ATP + D-Ribulose <=> ADP + D-Ribulose5-phosphate  (cytosol)
   Genes: (smc01503 or Annotation_Ak83.CDS.10051 or smc01618) or ((smc01503 or smc01618))

11. D-Altronate hydro-lyase, EC 4.2.1.7
   D-Altronate => H2O + 2-keto-3-deoxygluconate  (cytosol)
   Genes: smc02776 or (smc02776)

12. ATP:L-rhamnulose 1-phosphotransferase, EC 2.7.1.5
   ATP + L-Lyxulose <=> ADP + L-Xylulose 1-phosphate  (cytosol)
   Genes: Annotation_Ak83.CDS.9183

13. D-Galacturonate ketol-isomerase, EC 5.3.1.12
   D-Galacturonate <=> D-Tagaturonate  (cytosol)
   Genes: Annotation_Ak83.CDS.10257

14. D-Xylonate hydro-lyase, EC 4.2.1.82
   D-Xylonate => H2O + 2-Dehydro-3-deoxy-D-xylonate  (cytosol)
   Genes: Annotation_Ak83.CDS.7941

15. ATP:L-ribulose 5-phosphotransferase, EC 2.7.1.16
   ATP + L-Ribulose <=> ADP + L-ribulose-5-phosphate  (cytosol)
   Genes: Annotation_Ak83.CDS.10051

16. D-mannonate hydro-lyase, EC 4.2.1.8
   D-Mannonate => H2O + 2-keto-3-deoxygluconate  (cytosol)
   Genes: Annotation_Ak83.CDS.9219 or (Annotation_Ak83.CDS.8191)

Genes: Annotation_Ak83.CDS.9393, Annotation_Ak83.CDS.10013, Annotation_Ak83.CDS.3132, smc02641, smc04023, Annotation_Ak83.CDS.10109, smc03163, Annotation_Ak83.CDS.10257, smc01503, Annotation_Ak83.CDS.10051, smc01618, smc02776, smc03164, smc02334, smc01992, Annotation_Ak83.CDS.9183, Annotation_Ak83.CDS.7941, Annotation_Ak83.CDS.9772, smc01500, Annotation_Ak83.CDS.9219, Annotation_Ak83.CDS.8191

Subsystem: Pentose and glucuronate interconversions